One subsystem of SRR9274730.asm1 (Gibbons-Lab/2021_microbiome_course_data), a genome-scale metabolic model of an organism or community that the file does not name: 8 reactions and 16 genes.
The model file names no subsystems; reactions are grouped by the subsystem or pathway that their identifiers have in BiGG, VMH, KEGG or MetaCyc, so a group may be only a fragment of its pathway.

reaction | equation | compartment | EC | gene rule | PMID
Glutaminase | L-Glutamine + H2O => L-Glutamate + Ammonium | periplasm | 1.4.1.13, 1.4.7.1, 3.5.1.2, 3.5.1.38, 4.3.3.6, 6.3.4.2, 6.3.5.2, 6.3.5.4, 6.3.5.5 | k141_2_27 or k141_43_11 | -
Glutamine synthetase | ATP + L-Glutamate + Ammonium => ADP + L-Glutamine + H+ + Phosphate | cytosol | 6.3.1.2 | k141_61_97 | -
Glutaminase | L-Glutamine + H2O => L-Glutamate + Ammonium | cytosol | 1.4.1.13, 1.4.7.1, 3.5.1.2, 3.5.1.38, 4.3.3.6, 6.3.4.2, 6.3.5.2, 6.3.5.4, 6.3.5.5 | k141_105_39 or k141_2_27 or k141_4_45 or k141_52_161 or k141_52_162 or k141_52_55 or k141_54_32 or k141_82_4 | -
Glutamate Decarboxylase | L-Glutamate + H+ => 4-Aminobutanoate + CO2 | cytosol | 4.1.1.15 | k141_141_8 or k141_52_54 | -
Glutamate dehydrogenase  NAD | L-Glutamate + H2O + NAD+ <=> 2-Oxoglutarate + H+ + NADH + Ammonium | cytosol | 1.4.1.2, 1.4.1.3, 1.4.1.4 | k141_130_25 | -
Glutamate dehydrogenase (NADP) | L-Glutamate + H2O + NADP+ <=> 2-Oxoglutarate + H+ + NADPH + Ammonium | cytosol | 1.4.1.13, 1.4.1.3, 1.4.1.4 | k141_130_25 or (k141_52_171 and k141_82_4) | -
Glutamate synthase  NADH2 | 2-Oxoglutarate + L-Glutamine + H+ + NADH => 2 L-Glutamate + NAD+ | cytosol | 1.4.1.14 | k141_52_171 or k141_52_25 or k141_82_4 or (k141_52_171 and k141_52_172) | -
Glutamate synthase (NADPH) | 2-Oxoglutarate + L-Glutamine + H+ + NADPH => 2 L-Glutamate + NADP+ | cytosol | 1.4.1.13 | k141_52_171 or k141_52_25 or k141_82_4 or (k141_52_171 and k141_52_172) or (k141_52_171 and k141_82_4) | -

Genes: k141_61_97, k141_141_8, k141_52_54, k141_130_25, k141_52_171, k141_82_4, k141_105_39, k141_2_27, k141_4_45, k141_52_161, k141_52_162, k141_52_55, k141_54_32, k141_43_11, k141_52_25, k141_52_172

Subsystem: Glutamate metabolism